Reactions with no subsystem in an organism or community that the file does not name (part 18 of 55)
Subsystem of kbase_com (YunliEricHsieh/IMIC), a genome-scale metabolic model of an organism or community that the file does not name. It holds 17801 reactions and 8710 genes.

reaction | equation | compartment | EC | gene rule | PMID
MNXR146175_c10_r | MNXM1103205 + MNXM733114 -> MNXM9 + MNXM1103400 | cytosol_10 | - | (HLX51_13125 and HLX51_10805) or (HLX51_01090 and HLX51_12170) or HLX51_10900 | -
MNXR146175_c10 | MNXM9 + MNXM1103400 -> MNXM1103205 + MNXM733114 | cytosol_10 | - | HLX51_00075 and HLX51_02585 | -
MNXR133777_c10_r | MNXM1103205 + MNXM168 -> MNXM9 + MNXM1105760 | cytosol_10 | - | HLX51_01105 and HLX51_11945 and HLX51_03200 and HLX51_13790 and HLX51_14870 and HLX51_14530 and HLX51_03985 | -
MNXR190575_c10 | MNXM1 + H2O + MNXM1105760 -> MNXM1103335 + MNXM729302 | cytosol_10 | - | HLX51_00265 and HLX51_05820 | -
MNXR188527_c10_r | MNXM9 + MNXM1103335 -> H2O + MNXM1101868 | cytosol_10 | - | - | -
MNXR192666_c10 | MNXM1103553 + MNXM1101868 + MNXM1108206 -> 2 MNXM1 + MNXM9 + MNXM1103285 + MNXM1103622 | cytosol_10 | - | HLX51_13210 and HLX51_02785 and HLX51_07650 and HLX51_05775 and HLX51_14310 and HLX51_13265 and HLX51_03970 and HLX51_08970 | -
MNXR190718_c10 | MNXM3 + MNXM1103285 -> MNXM40333 + MNXM1103553 | cytosol_10 | - | HLX51_11940 or HLX51_11935 | -
MNXR188627_c10 | MNXM46 + MNXM1103553 -> MNXM13 + MNXM73 + MNXM1103285 | cytosol_10 | - | HLX51_08685 | -
MNXR145513_c10 | MNXM1103285 + MNXM1106057 -> MNXM9 + MNXM1104188 | cytosol_10 | - | HLX51_07975 | -
MNXR182595_c10 | MNXM1 + MNXM9 + MNXM40333 -> H2O + MNXM344 | cytosol_10 | - | HLX51_12940 | -
MNXR95613_c10 | MNXM344 + MNXM23 -> MNXM1 + MNXM73 + MNXM436 | cytosol_10 | - | HLX51_11075 and HLX51_03895 and HLX51_08920 | -
MNXR97779_c10 | MNXM1 + MNXM738702 + MNXM959 -> MNXM5 + MNXM593 | cytosol_10 | - | HLX51_02720 | -
MNXR102345_c10 | MNXM3 + MNXM593 + MNXM144 -> 2 MNXM1 + MNXM11 + MNXM728294 + MNXM734864 | cytosol_10 | - | HLX51_05690 | -
MNXR184414_c10_r | 11 MNXM1 + H2O + MNXM727041 + 11 MNXM11 + 11 MNXM728294 -> 11 MNXM3 + MNXM1106164 + 2 MNXM12420 + 2 MNXM142 + 2 MNXM737787 + MNXM739527 + MNXM741173 + MNXM76 + MNXM840 | cytosol_10 | - | HLX51_15285 and HLX51_05560 | -
MNXR175924_c10 | MNXM1106164 + 2 MNXM12420 + 2 MNXM142 + 2 MNXM737787 + MNXM739527 + MNXM741173 + MNXM76 + MNXM840 -> 12 H2O + MNXM727041 | cytosol_10 | - | HLX51_13955 | -
MNXR146630_c10 | MNXM3 + MNXM1106164 + MNXM741612 -> MNXM1 + MNXM9 + MNXM40333 + MNXM739165 | cytosol_10 | - | HLX51_05320 or HLX51_14440 | -
MNXR100493_c10_r | MNXM1 + MNXM58 -> MNXM124865 + 2 MNXM735438 | cytosol_10 | - | HLX51_13120 | -
MNXR97007_c10 | MNXM124865 + MNXM418 -> MNXM26 + MNXM738068 | cytosol_10 | - | HLX51_00060 | -
MNXR95269_c10 | MNXM3 + MNXM26 -> MNXM40333 + MNXM280 | cytosol_10 | - | HLX51_04535 | -
MNXR95269_c10_r | MNXM40333 + MNXM280 -> MNXM3 + MNXM26 | cytosol_10 | - | HLX51_04540 | -
MNXR190571_c10 | MNXM3 + MNXM727276 + MNXM26 -> MNXM1 + MNXM1104266 + MNXM11 + MNXM728294 | cytosol_10 | - | HLX51_06745 | -
MNXR188714_c10 | MNXM9 + MNXM1104266 -> MNXM727276 + MNXM280 | cytosol_10 | - | HLX51_08695 | -
MNXR188714_c10_r | MNXM727276 + MNXM280 -> MNXM9 + MNXM1104266 | cytosol_10 | - | HLX51_09745 | -
MNXR190844_c10 | H2O + MNXM1104266 + MNXM46 -> MNXM1 + MNXM727276 + MNXM1107753 | cytosol_10 | - | HLX51_13970 | -
MNXR154367_c10 | MNXM1107753 -> H2O + MNXM1092518 | cytosol_10 | - | HLX51_08430 | -
MNXR191427_c10_r | H2O + MNXM1092518 -> MNXM89661 | cytosol_10 | - | HLX51_11140 and HLX51_09070 and HLX51_14815 | -
MNXR191123_c10 | MNXM89661 -> MNXM25 + MNXM69 | cytosol_10 | - | HLX51_05710 or HLX51_05705 or (HLX51_08880 and HLX51_05715 and HLX51_08885 and HLX51_08870 and HLX51_05720 and HLX51_05725) or HLX51_05700 | -
MNXR99641_c10 | MNXM232 + MNXM25 -> MNXM191 + MNXM737340 | cytosol_10 | - | HLX51_04480 or HLX51_00100 or HLX51_00095 | -
MNXR99706_c10 | MNXM1 + MNXM737340 + MNXM729595 -> H2O + MNXM739483 | cytosol_10 | - | (HLX51_06330 and HLX51_05975 and HLX51_08190) or HLX51_04005 | -
MNXR99706_c10_r | H2O + MNXM739483 -> MNXM1 + MNXM737340 + MNXM729595 | cytosol_10 | - | HLX51_00250 | -
MNXR151576_c10_r | MNXM1 + MNXM20 + MNXM799 -> MNXM23 + MNXM13 + MNXM727528 | cytosol_10 | - | HLX51_02635 | -
MNXR100482_c10_r | H2O + MNXM13 -> MNXM1 + MNXM60 | cytosol_10 | - | HLX51_08430 | -
MNXR159003_c10_r | 3 MNXM1 + 7 MNXM83 + MNXM728266 -> MNXM1137672 + 7 MNXM11 | cytosol_10 | - | HLX51_12710 | -
MNXR145285_c10 | H2O + MNXM11 -> MNXM1 + 2 MNXM9 | cytosol_10 | - | HLX51_08685 | -
MNXR192647_c10 | MNXM1 + MNXM1105937 + MNXM1107192 -> MNXM1105762 + MNXM46 | cytosol_10 | - | (HLX51_05975 and HLX51_08190 and HLX51_06330) or HLX51_04005 | -
MNXR146494_c10 | MNXM1105762 + MNXM232 -> MNXM1 + MNXM191 + MNXM1105937 | cytosol_10 | - | HLX51_12425 or HLX51_08245 | -
MNXR192660_c10 | MNXM1 + MNXM1105937 + MNXM25 -> MNXM1105762 + MNXM737340 | cytosol_10 | - | HLX51_10580 | -
MNXR192635_c10 | MNXM1105762 + MNXM1104459 -> MNXM1 + MNXM1105937 + MNXM1104535 | cytosol_10 | - | HLX51_13980 | -
MNXR192397_c10 | MNXM1 + MNXM1105937 + MNXM1093479 -> MNXM1105762 + MNXM1106007 | cytosol_10 | - | HLX51_11305 | -
MNXR192647_c10_r | MNXM1105762 + MNXM46 -> MNXM1 + MNXM1105937 + MNXM1107192 | cytosol_10 | - | HLX51_03255 and HLX51_02950 | -
MNXR192389_c10 | MNXM1 + MNXM1105937 + MNXM1104435 -> MNXM1105762 + MNXM1104661 | cytosol_10 | - | HLX51_09090 and HLX51_07220 | -
MNXR192389_c10_r | MNXM1105762 + MNXM1104661 -> MNXM1 + MNXM1105937 + MNXM1104435 | cytosol_10 | - | HLX51_05070 | -
MNXR190982_c10 | H2O + MNXM1104435 -> MNXM1 + MNXM727276 + MNXM402 | cytosol_10 | - | HLX51_04725 or HLX51_04725 | -
MNXR103371_c10 | MNXM1 + MNXM40333 + MNXM73 -> MNXM3 + MNXM23 | cytosol_10 | - | HLX51_08180 | -
MNXR102391_c10 | MNXM3 + MNXM23 + MNXM60 -> MNXM1 + MNXM9 + MNXM40333 + MNXM46 | cytosol_10 | - | HLX51_03830 and HLX51_03835 | -
MNXR95450_c10 | MNXM1 + MNXM3 + MNXM728294 -> 2 MNXM40333 | cytosol_10 | - | HLX51_07715 | -
MNXR146317_c10 | MNXM40333 + MNXM741334 -> H2O + MNXM729079 + MNXM735047 | cytosol_10 | - | HLX51_10745 | -
MNXR145593_c10 | H2O + MNXM729079 + MNXM738804 -> MNXM741334 + MNXM1106044 | cytosol_10 | - | HLX51_05655 | -
MNXR145593_c10_r | MNXM741334 + MNXM1106044 -> H2O + MNXM729079 + MNXM738804 | cytosol_10 | - | HLX51_01045 | -
MNXR150010_c10 | H2O + MNXM729079 + MNXM163551 -> MNXM741334 + MNXM731288 | cytosol_10 | - | HLX51_08565 | -
MNXR150010_c10_r | MNXM741334 + MNXM731288 -> H2O + MNXM729079 + MNXM163551 | cytosol_10 | - | (HLX51_06330 and HLX51_05975 and HLX51_08190) or HLX51_04005 | -
MNXR146329_c10_r | H2O + MNXM411 + MNXM729079 -> MNXM1102191 + MNXM741334 | cytosol_10 | - | - | -
MNXR146329_c10 | MNXM1102191 + MNXM741334 -> H2O + MNXM411 + MNXM729079 | cytosol_10 | - | HLX51_07345 | -
MNXR101939_c10 | MNXM3 + MNXM411 -> MNXM40333 + MNXM360 | cytosol_10 | - | HLX51_04310 | -
MNXR110979_c10 | 2 H2O + MNXM360 -> MNXM1 + MNXM11 + MNXM729302 + MNXM234 | cytosol_10 | - | HLX51_10110 or (HLX51_06545 and HLX51_04650) | -
MNXR152885_c10 | MNXM1 + MNXM11 + MNXM1103365 -> MNXM1104453 + MNXM736126 | cytosol_10 | - | HLX51_12785 | -
MNXR145269_c10 | MNXM1104453 + MNXM732487 -> MNXM1 + MNXM11 + MNXM1101868 | cytosol_10 | - | HLX51_09350 and HLX51_14725 and HLX51_14720 and HLX51_09355 and HLX51_14715 | -
MNXR188527_c10 | H2O + MNXM1101868 -> MNXM9 + MNXM1103335 | cytosol_10 | - | HLX51_00250 | -
MNXR188623_c10 | MNXM9 + MNXM1106156 -> MNXM727276 + MNXM1499 | cytosol_10 | - | HLX51_10535 | -
MNXR188623_c10_r | MNXM727276 + MNXM1499 -> MNXM9 + MNXM1106156 | cytosol_10 | - | HLX51_14895 or HLX51_08670 or (HLX51_14810 and HLX51_09515) or HLX51_09515 or HLX51_03425 | -
MNXR188686_c10 | MNXM3 + MNXM60 + MNXM1106156 -> MNXM1 + MNXM9 + MNXM40333 + MNXM1107904 | cytosol_10 | - | HLX51_10635 and HLX51_08415 and HLX51_03375 and HLX51_03980 and HLX51_08350 and HLX51_09190 and HLX51_04415 and HLX51_11220 | -
MNXR100482_c10 | MNXM1 + MNXM60 -> H2O + MNXM13 | cytosol_10 | - | HLX51_00145 | -
MNXR186732_c10_r | MNXM1 + MNXM13 + 2 MNXM169 + MNXM726268 -> H2O + 2 MNXM178 + MNXM726624 | cytosol_10 | - | HLX51_08305 | -
MNXR186732_c10 | H2O + 2 MNXM178 + MNXM726624 -> MNXM1 + MNXM13 + 2 MNXM169 + MNXM726268 | cytosol_10 | - | HLX51_00125 | -
MNXR188441_c10_r | MNXM1104266 + MNXM10 + MNXM13 -> MNXM727276 + MNXM8 + MNXM244 | cytosol_10 | - | HLX51_10730 | -
MNXR188441_c10 | MNXM727276 + MNXM8 + MNXM244 -> MNXM1104266 + MNXM10 + MNXM13 | cytosol_10 | - | HLX51_04875 | -
MNXR101872_c10 | MNXM1 + MNXM10 + MNXM232 -> MNXM8 + MNXM191 | cytosol_10 | - | HLX51_05560 | -
MNXR95749_c10 | H2O + MNXM8 + MNXM75 -> 2 MNXM1 + MNXM10 + MNXM26 | cytosol_10 | - | HLX51_14760 | -
MNXR109726_c10 | 2 MNXM1 + MNXM10 + MNXM735438 + MNXM1091677 -> H2O + MNXM8 + MNXM13 + MNXM842 | cytosol_10 | - | HLX51_06025 or HLX51_03580 | -
MNXR188437_c10_r | MNXM10 + MNXM13 + MNXM1106156 -> MNXM727276 + MNXM8 + MNXM305 | cytosol_10 | - | HLX51_12570 | -
MNXR188437_c10 | MNXM727276 + MNXM8 + MNXM305 -> MNXM10 + MNXM13 + MNXM1106156 | cytosol_10 | - | HLX51_13405 and HLX51_04885 | -
MNXR106704_c10 | 2 MNXM1 + MNXM10 + MNXM735438 + MNXM730078 -> H2O + MNXM8 + MNXM13 + MNXM731896 | cytosol_10 | - | HLX51_09450 | -
MNXR187624_c10_r | MNXM13 + MNXM740696 + MNXM725936 -> MNXM731940 + MNXM728993 | cytosol_10 | - | - | -
MNXR187624_c10 | MNXM731940 + MNXM728993 -> MNXM13 + MNXM740696 + MNXM725936 | cytosol_10 | - | - | -
MNXR99475_c10_r | MNXM10 + MNXM13 -> MNXM8 + MNXM39 | cytosol_10 | - | - | -
MNXR99475_c10 | MNXM8 + MNXM39 -> MNXM10 + MNXM13 | cytosol_10 | - | HLX51_08430 | -
MNXR110640_c10 | 2 MNXM1 + MNXM10 + MNXM735438 + MNXM6828 -> H2O + MNXM8 + MNXM13 + MNXM1064 | cytosol_10 | - | HLX51_12605 | -
MNXR190874_c10_r | MNXM1106164 + MNXM13 -> MNXM1 + MNXM529 | cytosol_10 | - | - | -
MNXR191945_c10 | MNXM1 + MNXM738702 + MNXM1108073 -> MNXM9 + MNXM5 + MNXM739946 | cytosol_10 | - | - | -
MNXR99877_c10 | MNXM5 + MNXM66 -> MNXM1 + MNXM738702 + MNXM77 | cytosol_10 | - | HLX51_14220 | -
MNXR105310_c10 | MNXM1 + MNXM256 + MNXM20 -> MNXM13 + MNXM3480 | cytosol_10 | - | HLX51_04205 | -
MNXR146793_c10 | MNXM1024 + MNXM3480 -> MNXM256 + MNXM735017 | cytosol_10 | - | HLX51_14760 | -
MNXR145677_c10 | MNXM1 + MNXM256 + MNXM1103447 -> MNXM13 + MNXM739352 | cytosol_10 | - | HLX51_12115 | -
MNXR145675_c10 | MNXM1 + MNXM256 + MNXM732866 -> MNXM13 + MNXM739354 | cytosol_10 | - | HLX51_05145 | -
MNXR142260_c10 | MNXM1024 + MNXM739354 -> MNXM256 + MNXM740145 | cytosol_10 | - | HLX51_00250 | -
MNXR145679_c10 | MNXM1 + MNXM256 + MNXM404 -> MNXM13 + MNXM739428 | cytosol_10 | - | HLX51_08565 | -
MNXR146793_c10_r | MNXM256 + MNXM735017 -> MNXM1024 + MNXM3480 | cytosol_10 | - | HLX51_13470 | -
MNXR145928_c10 | MNXM1024 + MNXM1705 -> MNXM256 + MNXM730605 | cytosol_10 | - | HLX51_13235 or HLX51_13230 | -
MNXR142260_c10_r | MNXM256 + MNXM740145 -> MNXM1024 + MNXM739354 | cytosol_10 | - | HLX51_12785 | -
MNXR100066_c10_r | MNXM1 + MNXM10 + MNXM1024 -> MNXM8 + MNXM1277 | cytosol_10 | - | HLX51_11075 and HLX51_03895 and HLX51_08920 | -
MNXR100066_c10 | MNXM8 + MNXM1277 -> MNXM1 + MNXM10 + MNXM1024 | cytosol_10 | - | HLX51_01980 | -
MNXR192002_c10 | MNXM10 + 2 MNXM735438 + 2 MNXM1107903 -> MNXM1 + MNXM8 + 2 MNXM732398 | cytosol_10 | - | HLX51_08800 | -
MNXR99642_c10 | MNXM1 + MNXM5 + MNXM169 -> MNXM738702 + MNXM178 | cytosol_10 | - | (HLX51_13125 and HLX51_10805) or (HLX51_01090 and HLX51_12170) or HLX51_10900 | -
MNXR100757_c10_r | MNXM1108018 + 2 MNXM178 -> 2 MNXM1 + 2 MNXM169 | cytosol_10 | - | HLX51_06885 | -
MNXR100757_c10 | 2 MNXM1 + 2 MNXM169 -> MNXM1108018 + 2 MNXM178 | cytosol_10 | - | HLX51_12325 | -
MNXR190870_c10 | MNXM1 + MNXM3 + MNXM1103302 -> MNXM40333 + MNXM1102191 | cytosol_10 | - | HLX51_05100 and HLX51_12740 and HLX51_04820 and HLX51_13330 and HLX51_08935 | -
MNXR188503_c10 | MNXM3 + MNXM1102191 -> MNXM40333 + MNXM1103718 | cytosol_10 | - | HLX51_03120 | -
MNXR188696_c10 | MNXM1103718 + MNXM735771 + MNXM738068 -> 2 MNXM1 + MNXM11 + MNXM1103302 + MNXM730898 | cytosol_10 | - | HLX51_04305 | -
MNXR188531_c10 | H2O + MNXM1103302 -> MNXM9 + MNXM1104207 | cytosol_10 | - | HLX51_04205 | -
MNXR188732_c10 | MNXM9 + MNXM1104207 -> MNXM1103205 + MNXM761 | cytosol_10 | - | HLX51_12820 and HLX51_12825 and HLX51_12815 | -
MNXR188678_c10_r | MNXM1 + MNXM1103205 + MNXM216 -> MNXM9 + MNXM1101283 | cytosol_10 | - | HLX51_02425 | -
MNXR188678_c10 | MNXM9 + MNXM1101283 -> MNXM1 + MNXM1103205 + MNXM216 | cytosol_10 | - | HLX51_08630 | -
MNXR133772_c10_r | MNXM1103205 + MNXM158 -> MNXM9 + MNXM1103104 | cytosol_10 | - | HLX51_11955 | -
MNXR133772_c10 | MNXM9 + MNXM1103104 -> MNXM1103205 + MNXM158 | cytosol_10 | - | HLX51_12035 | -
MNXR188521_c10_r | MNXM1 + MNXM1103205 + MNXM274 -> MNXM9 + MNXM1102169 | cytosol_10 | - | HLX51_11375 | -
MNXR188521_c10 | MNXM9 + MNXM1102169 -> MNXM1 + MNXM1103205 + MNXM274 | cytosol_10 | - | HLX51_04165 or HLX51_04165 | -
MNXR188732_c10_r | MNXM1103205 + MNXM761 -> MNXM9 + MNXM1104207 | cytosol_10 | - | HLX51_09835 and HLX51_02715 | -
MNXR190856_c10 | MNXM1 + H2O + MNXM1104207 -> MNXM729302 + MNXM1103104 | cytosol_10 | - | HLX51_04205 | -
MNXR100252_c10 | MNXM3 + MNXM729302 + MNXM88512 -> MNXM1 + MNXM9 + MNXM40333 + MNXM88510 | cytosol_10 | - | HLX51_10590 | -
MNXR97053_c10 | MNXM1 + MNXM3 + MNXM266 -> MNXM40333 + MNXM411 | cytosol_10 | - | HLX51_04875 | -
MNXR95450_c10_r | 2 MNXM40333 -> MNXM1 + MNXM3 + MNXM728294 | cytosol_10 | - | HLX51_04660 | -
MNXR195431_c10 | MNXM1 + MNXM738702 + MNXM735438 + MNXM164 -> H2O + MNXM5 + MNXM1137687 | cytosol_10 | - | HLX51_08305 | -
MNXR195374_c10 | MNXM735438 + MNXM1137687 -> 2 MNXM1 + MNXM1134 | cytosol_10 | - | HLX51_01045 | -
MNXR145737_c10_r | MNXM1 + MNXM1134 -> MNXM726914 | cytosol_10 | - | HLX51_08100 and HLX51_14090 | -
MNXR151145_c10 | MNXM1 + MNXM726914 -> MNXM13 + MNXM829 | cytosol_10 | - | HLX51_10110 or (HLX51_06545 and HLX51_04650) | -
MNXR145737_c10 | MNXM726914 -> MNXM1 + MNXM1134 | cytosol_10 | - | HLX51_10860 | -
MNXR146717_c10 | 4 MNXM1 + MNXM726770 -> 4 MNXM13 + MNXM1322 | cytosol_10 | - | HLX51_13960 and HLX51_12585 and HLX51_12580 | -
MNXR151279_c10 | MNXM1 + MNXM728548 + MNXM734522 -> MNXM740696 + MNXM737416 | cytosol_10 | - | HLX51_08910 and HLX51_10945 | -
MNXR153303_c10 | MNXM1103718 + MNXM737416 -> MNXM1 + MNXM11 + MNXM736330 | cytosol_10 | - | HLX51_04255 | -
MNXR188491_c10 | MNXM11 + MNXM1108016 -> MNXM1104453 + MNXM274 | cytosol_10 | - | HLX51_08335 | -
MNXR153057_c10 | MNXM3 + MNXM1104453 -> MNXM1 + MNXM11 + MNXM728134 | cytosol_10 | - | HLX51_12605 | -
MNXR175999_c10 | MNXM11 + MNXM10882 -> MNXM3 + MNXM12289 | cytosol_10 | - | HLX51_12185 | -
MNXR177186_c10 | 2 MNXM12289 + MNXM1193 -> H2O + MNXM1103916 + 2 MNXM13032 | cytosol_10 | - | - | -
MNXR114669_c10_r | MNXM11 + MNXM1103916 -> H2O + MNXM1100966 | cytosol_10 | - | - | -
MNXR114669_c10 | H2O + MNXM1100966 -> MNXM11 + MNXM1103916 | cytosol_10 | - | - | -
MNXR188513_c10_r | MNXM11 + MNXM1103300 -> MNXM3 + MNXM1108016 | cytosol_10 | - | (HLX51_09070 and HLX51_14815) or (HLX51_03300 and HLX51_05375) | -
MNXR188523_c10 | H2O + MNXM1108016 -> MNXM9 + MNXM1102169 | cytosol_10 | - | HLX51_04770 | -
MNXR191943_c10 | MNXM9 + MNXM8 + MNXM739946 -> MNXM1 + MNXM10 + MNXM1108073 | cytosol_10 | - | HLX51_04390 | -
MNXR110664_c10 | 2 MNXM1 + MNXM10 + MNXM735438 + MNXM734540 -> H2O + MNXM8 + MNXM13 + MNXM961 | cytosol_10 | - | HLX51_06695 | -
MNXR101439_c10 | MNXM8 + MNXM1107192 -> MNXM1 + MNXM10 + MNXM46 | cytosol_10 | - | HLX51_04905 and HLX51_13630 | -
MNXR152644_c10 | MNXM1 + MNXM10 + MNXM735438 + MNXM1107995 -> H2O + MNXM8 + MNXM726801 | cytosol_10 | - | HLX51_03815 | -
MNXR101040_c10 | MNXM8 + MNXM731835 -> MNXM1 + MNXM23 + MNXM10 | cytosol_10 | - | HLX51_13470 | -
MNXR94903_c10 | MNXM1 + MNXM10 + MNXM735438 + MNXM1634 -> H2O + MNXM8 + MNXM826 | cytosol_10 | - | HLX51_10725 | -
MNXR99876_c10 | MNXM8 + MNXM66 -> MNXM1 + MNXM10 + MNXM77 | cytosol_10 | - | HLX51_13475 | -
MNXR152952_c10 | 2 MNXM1 + MNXM10 + MNXM144 -> H2O + MNXM8 + MNXM736082 | cytosol_10 | - | HLX51_03510 | -
MNXR152952_c10_r | H2O + MNXM8 + MNXM736082 -> 2 MNXM1 + MNXM10 + MNXM144 | cytosol_10 | - | HLX51_06115 | -
MNXR95727_c10 | MNXM1 + MNXM10 + MNXM821 -> MNXM8 + MNXM6396 | cytosol_10 | - | HLX51_11045 | -
MNXR95727_c10_r | MNXM8 + MNXM6396 -> MNXM1 + MNXM10 + MNXM821 | cytosol_10 | - | HLX51_11060 | -
MNXR110661_c10 | 2 MNXM1 + MNXM10 + MNXM735438 + MNXM6888 -> H2O + MNXM8 + MNXM13 + MNXM10202 | cytosol_10 | - | HLX51_02365 | -
MNXR95725_c10 | MNXM8 + MNXM1108092 -> MNXM1 + MNXM10 + MNXM75 | cytosol_10 | - | HLX51_06035 and HLX51_04060 and HLX51_03185 and HLX51_08905 and HLX51_03965 | -
MNXR190509_c10_r | MNXM1 + MNXM1104266 + MNXM10 -> MNXM727276 + MNXM8 + MNXM75 | cytosol_10 | - | HLX51_04610 and HLX51_08195 and HLX51_10015 | -
MNXR189782_c10 | MNXM727276 + MNXM730605 -> MNXM1104266 + MNXM1277 | cytosol_10 | - | HLX51_08180 | -
MNXR188337_c10 | H2O + MNXM1104266 + MNXM69 -> MNXM1 + MNXM727276 + MNXM1107192 | cytosol_10 | - | HLX51_10580 | -
MNXR101440_c10 | MNXM232 + MNXM1107192 -> MNXM191 + MNXM46 | cytosol_10 | - | HLX51_10330 | -
MNXR191988_c10 | H2O + MNXM46 + MNXM1106156 -> MNXM1 + MNXM727276 + MNXM1108543 | cytosol_10 | - | (HLX51_06545 and HLX51_04650) or HLX51_10110 | -
MNXR191986_c10 | MNXM1108543 -> H2O + MNXM1792 | cytosol_10 | - | HLX51_03415 | -
MNXR191986_c10_r | H2O + MNXM1792 -> MNXM1108543 | cytosol_10 | - | HLX51_11075 and HLX51_03895 and HLX51_08920 | -
MNXR107828_c10 | MNXM1 + H2O + MNXM728946 -> MNXM729302 + MNXM1762 | cytosol_10 | - | HLX51_01105 and HLX51_03200 and HLX51_11945 and HLX51_13790 and HLX51_14870 and HLX51_14530 and HLX51_03985 | -
MNXR108009_c10 | 2 H2O + MNXM3 + MNXM1762 -> 2 MNXM1 + MNXM9 + MNXM40333 + MNXM1760 | cytosol_10 | - | HLX51_10535 | -
MNXR152979_c10 | MNXM1 + H2O + MNXM2073 -> MNXM729302 + MNXM737266 | cytosol_10 | - | HLX51_01975 | -
MNXR100024_c10 | MNXM3 + MNXM741173 + MNXM729302 -> MNXM1 + MNXM9 + MNXM40333 + MNXM37 | cytosol_10 | - | HLX51_00250 | -
MNXR188594_c10 | MNXM1 + MNXM1103557 -> MNXM1104823 + MNXM13 | cytosol_10 | - | HLX51_00235 | -
MNXR188529_c10 | H2O + MNXM1104823 -> MNXM9 + MNXM1103104 | cytosol_10 | - | HLX51_00050 or HLX51_03610 | -
MNXR146568_c10 | MNXM9 + MNXM420 -> MNXM1108138 + MNXM386 | cytosol_10 | - | HLX51_02370 | -
MNXR146568_c10_r | MNXM1108138 + MNXM386 -> MNXM9 + MNXM420 | cytosol_10 | - | HLX51_14820 | -
MNXR146171_c10 | MNXM9 + MNXM625 -> MNXM168 + MNXM1108138 | cytosol_10 | - | HLX51_04440 | -
MNXR146171_c10_r | MNXM168 + MNXM1108138 -> MNXM9 + MNXM625 | cytosol_10 | - | HLX51_06380 | -
MNXR97076_c10 | MNXM1 + H2O + MNXM625 -> MNXM729302 + MNXM935 | cytosol_10 | - | HLX51_00125 | -
MNXR145054_c10 | MNXM3 + MNXM729302 + MNXM728115 -> MNXM1 + MNXM9 + MNXM40333 + MNXM733858 | cytosol_10 | - | HLX51_10355 and HLX51_05780 | -
MNXR155392_c10 | MNXM1 + H2O + MNXM761 -> MNXM729302 + MNXM158 | cytosol_10 | - | HLX51_09085 and HLX51_09080 and HLX51_14915 | -
MNXR188980_c10 | MNXM1104453 + MNXM158 -> MNXM1 + MNXM11 + MNXM1104823 | cytosol_10 | - | HLX51_12280 | -
MNXR188974_c10 | MNXM1 + MNXM3 + MNXM1104823 -> MNXM40333 + MNXM1102128 | cytosol_10 | - | (HLX51_03385 and HLX51_01135 and HLX51_08370 and HLX51_03995 and HLX51_08995 and HLX51_10030 and HLX51_05920 and HLX51_02470 and HLX51_11335 and HLX51_05910) or HLX51_01095 | -
MNXR146335_c10 | MNXM1102128 + MNXM741334 -> H2O + MNXM729079 + MNXM572 | cytosol_10 | - | HLX51_02365 | -
MNXR101938_c10 | MNXM3 + MNXM572 -> MNXM40333 + MNXM452 | cytosol_10 | - | HLX51_04610 and HLX51_08195 and HLX51_10015 | -
MNXR102391_c10_r | MNXM1 + MNXM9 + MNXM40333 + MNXM46 -> MNXM3 + MNXM23 + MNXM60 | cytosol_10 | - | HLX51_04250 | -
MNXR103140_c10 | H2O + MNXM3 + MNXM23 -> 3 MNXM1 + MNXM9 + MNXM728294 + MNXM73 | cytosol_10 | - | HLX51_04660 | -
MNXR134954_c10 | MNXM1 + MNXM727276 + MNXM7607 -> MNXM740696 + MNXM1104352 | cytosol_10 | - | (HLX51_13125 and HLX51_10805) or (HLX51_01090 and HLX51_12170) or HLX51_10900 | -
MNXR190988_c10 | H2O + MNXM1104352 -> MNXM1 + MNXM727276 + MNXM236 | cytosol_10 | - | HLX51_07395 and HLX51_04075 | -
MNXR138981_c10 | MNXM1 + MNXM727871 -> MNXM731654 | cytosol_10 | - | HLX51_10730 | -
MNXR138981_c10_r | MNXM731654 -> MNXM1 + MNXM727871 | cytosol_10 | - | HLX51_03580 | -
MNXR149063_c10 | MNXM1 + MNXM731940 + MNXM728621 -> MNXM13 + MNXM740696 + MNXM728611 | cytosol_10 | - | HLX51_10110 or (HLX51_06545 and HLX51_04650) | -
MNXR152680_c10_r | MNXM1 + MNXM738702 + MNXM728611 -> MNXM5 + MNXM725897 | cytosol_10 | - | HLX51_01750 | -
MNXR101443_c10 | MNXM5 + MNXM1107192 -> MNXM738702 + MNXM23 + MNXM13 | cytosol_10 | - | HLX51_12715 | -
MNXR103067_c10 | H2O + MNXM23 + MNXM232 -> MNXM191 + MNXM13 + MNXM26 | cytosol_10 | - | - | -
MNXR190617_c10_r | MNXM26 + MNXM1104065 -> H2O + MNXM1105999 | cytosol_10 | - | HLX51_04205 | -
MNXR190617_c10 | H2O + MNXM1105999 -> MNXM26 + MNXM1104065 | cytosol_10 | - | (HLX51_13125 and HLX51_10805) or (HLX51_01090 and HLX51_12170) or HLX51_10900 | -
MNXR115917_c10 | H2O + MNXM1104065 -> MNXM1107898 + MNXM729302 | cytosol_10 | - | (HLX51_08100 and HLX51_14090) or (HLX51_05320 and HLX51_03135) | -
MNXR106812_c10 | MNXM1107898 + MNXM739946 -> MNXM258 + MNXM186 | cytosol_10 | - | - | -
MNXR104083_c10_r | MNXM186 -> MNXM145 | cytosol_10 | - | - | -
MNXR190887_c10 | MNXM145 -> MNXM1 + MNXM1102295 + MNXM39 | cytosol_10 | - | HLX51_14920 and HLX51_10890 | -
MNXR190029_c10 | MNXM737103 + MNXM1102295 -> MNXM1 + MNXM9 + 2 H2O + MNXM1107755 | cytosol_10 | - | HLX51_03495 | -
MNXR192030_c10 | MNXM1 + 2 MNXM1107755 -> MNXM737103 + MNXM270 | cytosol_10 | - | (HLX51_10635 and HLX51_08415 and HLX51_03980 and HLX51_03375 and HLX51_08350 and HLX51_09190 and HLX51_04415 and HLX51_11220) or (HLX51_04195 and HLX51_13780) | -
MNXR192610_c10 | MNXM3 + MNXM270 -> MNXM1 + MNXM40333 + MNXM1105928 | cytosol_10 | - | HLX51_04540 | -
MNXR192639_c10 | MNXM3 + MNXM1105928 -> MNXM11 + MNXM1105937 | cytosol_10 | - | HLX51_10635 and HLX51_08415 and HLX51_03980 and HLX51_03375 and HLX51_08350 and HLX51_09190 and HLX51_04415 and HLX51_11220 | -
MNXR192608_c10 | MNXM1105937 + MNXM114 -> MNXM1105762 + MNXM1105060 | cytosol_10 | - | HLX51_03430 | -
MNXR106651_c10 | 2 H2O + MNXM5 + MNXM1105060 -> MNXM1 + MNXM741173 + MNXM738702 | cytosol_10 | - | HLX51_12035 | -
MNXR96481_c10 | 2 MNXM1 + MNXM742 -> MNXM13 + MNXM729302 | cytosol_10 | - | HLX51_00130 | -
MNXR152986_c10 | MNXM729302 + MNXM337 -> MNXM1 + H2O + MNXM23 + MNXM188 | cytosol_10 | - | HLX51_11485 | -
MNXR190678_c10 | MNXM1104453 + MNXM188 -> MNXM1 + MNXM11 + MNXM1489 | cytosol_10 | - | HLX51_10280 | -
MNXR95451_c10_r | MNXM40333 + MNXM11 -> MNXM728294 + MNXM332 | cytosol_10 | - | HLX51_10850 | -
MNXR95451_c10 | MNXM728294 + MNXM332 -> MNXM40333 + MNXM11 | cytosol_10 | - | HLX51_09820 | -
MNXR110950_c10_r | MNXM1 + MNXM11 + MNXM741170 -> MNXM83 + MNXM811 | cytosol_10 | - | - | -
MNXR97408_c10 | MNXM552 + MNXM811 -> MNXM11 + MNXM13 + MNXM558 | cytosol_10 | - | HLX51_05825 | -
MNXR110979_c10_r | MNXM1 + MNXM11 + MNXM729302 + MNXM234 -> 2 H2O + MNXM360 | cytosol_10 | - | - | -
MNXR101939_c10_r | MNXM40333 + MNXM360 -> MNXM3 + MNXM411 | cytosol_10 | - | HLX51_05455 | -
MNXR146695_c10 | MNXM1104679 + MNXM1446 + MNXM3 -> MNXM1 + MNXM9 + MNXM40333 + MNXM732166 | cytosol_10 | - | HLX51_08685 | -
MNXR134956_c10 | MNXM1 + MNXM738702 + MNXM10116 -> MNXM5 + MNXM10035 | cytosol_10 | - | HLX51_13970 | -
MNXR134956_c10_r | MNXM5 + MNXM10035 -> MNXM1 + MNXM738702 + MNXM10116 | cytosol_10 | - | HLX51_03420 or HLX51_08730 | -
MNXR150904_c10 | MNXM1 + MNXM727276 + MNXM728536 -> MNXM1106160 + MNXM740696 | cytosol_10 | - | HLX51_05825 | -
MNXR190986_c10 | H2O + MNXM1106160 -> MNXM1 + MNXM108 + MNXM727276 | cytosol_10 | - | HLX51_10345 and HLX51_10125 | -
MNXR191008_c10 | MNXM3 + MNXM108 + MNXM727276 -> MNXM1 + MNXM1106160 + MNXM11 + MNXM728294 | cytosol_10 | - | (HLX51_01105 and HLX51_11945 and HLX51_03200 and HLX51_13790 and HLX51_14870 and HLX51_14530 and HLX51_03985) or (HLX51_01105 and HLX51_03200 and HLX51_11945 and HLX51_13790 and HLX51_14870 and HLX51_14530 and HLX51_03985) | -
MNXR192393_c10 | MNXM1 + MNXM1106160 + MNXM1105937 -> MNXM1105762 + MNXM1104633 | cytosol_10 | - | HLX51_05840 | -
MNXR192055_c10_r | H2O + MNXM1104633 -> MNXM1106166 | cytosol_10 | - | HLX51_10895 | -
MNXR192055_c10 | MNXM1106166 -> H2O + MNXM1104633 | cytosol_10 | - | HLX51_04640 or (HLX51_11995 and HLX51_11260) or HLX51_14365 | -
MNXR192393_c10_r | MNXM1105762 + MNXM1104633 -> MNXM1 + MNXM1106160 + MNXM1105937 | cytosol_10 | - | (HLX51_13125 and HLX51_10805) or (HLX51_01090 and HLX51_12170) or HLX51_10900 | -
MNXR192175_c10 | MNXM1 + MNXM1105937 + MNXM1092836 -> MNXM1105762 + MNXM1104631 | cytosol_10 | - | HLX51_03410 | -
MNXR153436_c10_r | H2O + MNXM1104631 -> MNXM1104681 | cytosol_10 | - | HLX51_00250 | -
MNXR153436_c10 | MNXM1104681 -> H2O + MNXM1104631 | cytosol_10 | - | HLX51_04165 | -
MNXR192175_c10_r | MNXM1105762 + MNXM1104631 -> MNXM1 + MNXM1105937 + MNXM1092836 | cytosol_10 | - | HLX51_12280 | -
MNXR190103_c10 | MNXM1104266 + MNXM1092836 -> MNXM727276 + MNXM1104695 | cytosol_10 | - | (HLX51_09070 and HLX51_14815) or (HLX51_03300 and HLX51_05375) | -
MNXR190103_c10_r | MNXM727276 + MNXM1104695 -> MNXM1104266 + MNXM1092836 | cytosol_10 | - | HLX51_01105 and HLX51_11945 and HLX51_03200 and HLX51_13790 and HLX51_14870 and HLX51_14530 and HLX51_03985 | -
MNXR188826_c10 | MNXM737787 + MNXM1104266 -> MNXM727276 + MNXM418 | cytosol_10 | - | HLX51_04020 | -
MNXR152929_c10 | MNXM418 + MNXM1094289 + MNXM741334 -> MNXM1 + MNXM26 + MNXM738068 + MNXM726339 + MNXM729079 | cytosol_10 | - | HLX51_03150 and HLX51_04135 | -
MNXR96039_c10 | MNXM1 + MNXM738702 + MNXM1177 -> MNXM9 + MNXM5 + MNXM361 | cytosol_10 | - | (HLX51_13125 and HLX51_10805) or (HLX51_01090 and HLX51_12170) or HLX51_10900 | -
MNXR125801_c10 | MNXM23 + MNXM361 -> MNXM1 + 2 H2O + MNXM807 | cytosol_10 | - | HLX51_14190 | -
MNXR188121_c10 | MNXM1 + MNXM1101285 + MNXM286 -> MNXM1103285 + MNXM735047 | cytosol_10 | - | HLX51_05625 and HLX51_14975 | -
MNXR146323_c10 | MNXM1103285 + MNXM741334 -> H2O + MNXM729079 + MNXM436 | cytosol_10 | - | HLX51_10935 | -
MNXR96118_c10 | MNXM3 + MNXM436 -> MNXM40333 + MNXM344 | cytosol_10 | - | HLX51_05825 | -
MNXR145803_c10 | H2O + MNXM344 -> 2 MNXM1 + MNXM11 + MNXM736654 | cytosol_10 | - | HLX51_08125 | -
MNXR145221_c10 | 2 MNXM1 + 2 MNXM738702 + MNXM1104235 -> 2 MNXM5 + MNXM727276 + MNXM1105057 | cytosol_10 | - | HLX51_07605 and HLX51_07600 | -
MNXR145601_c10 | MNXM3 + MNXM1105057 -> MNXM1 + MNXM40333 + MNXM738283 | cytosol_10 | - | HLX51_12280 | -
MNXR103169_c10 | MNXM1 + MNXM1397 -> MNXM1408 | cytosol_10 | - | HLX51_02765 | -
MNXR188249_c10 | MNXM37 + MNXM1408 -> 2 MNXM1 + MNXM741173 + MNXM1103365 + MNXM1422 | cytosol_10 | - | HLX51_14085 | -
MNXR190625_c10 | MNXM1102376 + MNXM1103365 -> MNXM1103936 + MNXM1104518 | cytosol_10 | - | HLX51_06730 | -
MNXR191099_c10 | MNXM3 + MNXM39 + MNXM1103936 -> MNXM9 + MNXM40333 + MNXM1102376 | cytosol_10 | - | HLX51_06365 | -
MNXR139056_c10 | MNXM3 + MNXM741173 + MNXM1102376 -> MNXM1 + MNXM9 + MNXM40333 + MNXM33047 | cytosol_10 | - | HLX51_04020 | -
MNXR151780_c10 | 4 MNXM1 + MNXM735438 + 4 MNXM731962 -> 2 H2O + 4 MNXM731953 | cytosol_10 | - | (HLX51_13125 and HLX51_10805) or (HLX51_01090 and HLX51_12170) or HLX51_10900 | -
MNXR190460_c10 | 5 MNXM1 + MNXM1104774 + MNXM716 -> MNXM25 + MNXM1105939 | cytosol_10 | - | HLX51_13615 and HLX51_13580 | -
MNXR190460_c10_r | MNXM25 + MNXM1105939 -> 5 MNXM1 + MNXM1104774 + MNXM716 | cytosol_10 | - | HLX51_04205 | -
MNXR188878_c10_r | MNXM9 + MNXM40333 + MNXM1104774 -> MNXM3 + MNXM727276 + MNXM25 | cytosol_10 | - | HLX51_08955 | -
MNXR99637_c10_r | MNXM509 + MNXM25 -> MNXM737340 + MNXM223 | cytosol_10 | - | - | -
MNXR190670_c10_r | MNXM1 + MNXM223 + MNXM1102167 -> MNXM558 + MNXM1102072 | cytosol_10 | - | HLX51_10225 and HLX51_05125 and HLX51_07415 | -
MNXR136766_c10 | MNXM1102072 + MNXM1103841 -> MNXM1 + MNXM1102167 + MNXM733156 | cytosol_10 | - | HLX51_03825 | -
MNXR152853_c10_r | MNXM1102167 + MNXM735059 -> MNXM1102072 + MNXM728255 | cytosol_10 | - | HLX51_12185 | -
MNXR188982_c10 | MNXM1102072 + MNXM1903 -> MNXM1 + MNXM1102167 + MNXM90440 | cytosol_10 | - | HLX51_14820 | -
MNXR151441_c10 | MNXM1 + MNXM737312 -> H2O + MNXM13 + MNXM730221 | cytosol_10 | - | (HLX51_03385 and HLX51_01135 and HLX51_08370 and HLX51_08995 and HLX51_03995 and HLX51_10030 and HLX51_05920 and HLX51_02470 and HLX51_11335 and HLX51_05910) or HLX51_01095 | -
MNXR126511_c10 | MNXM735438 + MNXM730221 -> MNXM13 + MNXM2160 | cytosol_10 | - | HLX51_05070 | -
MNXR126234_c10_r | MNXM741173 + MNXM730221 -> MNXM20 + MNXM741664 | cytosol_10 | - | - | -
MNXR95852_c10 | MNXM20 + MNXM1482 -> MNXM741173 + MNXM1456 | cytosol_10 | - | HLX51_13970 | -
MNXR95852_c10_r | MNXM741173 + MNXM1456 -> MNXM20 + MNXM1482 | cytosol_10 | - | HLX51_12380 | -
MNXR100642_c10 | H2O + MNXM1482 -> MNXM9 + MNXM1281 | cytosol_10 | - | HLX51_00250 | -
MNXR147964_c10 | MNXM8 + MNXM1281 -> MNXM1 + MNXM10 + MNXM735455 | cytosol_10 | - | (HLX51_06330 and HLX51_05975 and HLX51_08190) or HLX51_04005 | -
MNXR101439_c10_r | MNXM1 + MNXM10 + MNXM46 -> MNXM8 + MNXM1107192 | cytosol_10 | - | HLX51_08485 and HLX51_03785 | -
MNXR101441_c10 | MNXM1107192 + MNXM509 -> MNXM46 + MNXM223 | cytosol_10 | - | (HLX51_04610 and HLX51_08195 and HLX51_10015) or HLX51_04010 | -
MNXR192556_c10_r | MNXM741173 + MNXM46 -> MNXM20 + MNXM1108206 | cytosol_10 | - | HLX51_10345 and HLX51_10125 | -
MNXR154806_c10 | H2O + MNXM735438 + MNXM1108206 -> MNXM46 + MNXM732620 + MNXM729302 | cytosol_10 | - | (HLX51_13125 and HLX51_10805) or (HLX51_01090 and HLX51_12170) or HLX51_10900 | -
MNXR106486_c10_r | MNXM23 + MNXM46 -> MNXM1522 | cytosol_10 | - | HLX51_00250 | -
MNXR106486_c10 | MNXM1522 -> MNXM23 + MNXM46 | cytosol_10 | - | HLX51_01870 and HLX51_01875 and HLX51_01880 | -
MNXR188728_c10 | MNXM23 + MNXM1101474 -> MNXM1 + MNXM1102128 + MNXM73 | cytosol_10 | - | HLX51_06285 | -
MNXR188501_c10 | MNXM3 + MNXM1102128 -> MNXM40333 + MNXM1101474 | cytosol_10 | - | HLX51_06885 | -
MNXR188547_c10 | H2O + MNXM1101474 -> 2 MNXM1 + MNXM11 + MNXM1104823 | cytosol_10 | - | HLX51_14395 | -
MNXR151527_c10_r | MNXM1104823 + MNXM732171 -> MNXM730303 + MNXM733032 | cytosol_10 | - | (HLX51_13125 and HLX51_10805) or (HLX51_01090 and HLX51_12170) or HLX51_10900 | -
MNXR151527_c10 | MNXM730303 + MNXM733032 -> MNXM1104823 + MNXM732171 | cytosol_10 | - | HLX51_03190 and HLX51_14910 | -
MNXR152763_c10_r | MNXM1104823 + MNXM1101902 -> MNXM1104529 + MNXM733032 | cytosol_10 | - | HLX51_08125 | -
MNXR151858_c10_r | MNXM732761 + MNXM1104529 -> MNXM1 + MNXM1102128 + MNXM739668 | cytosol_10 | - | HLX51_14220 | -
MNXR151860_c10_r | MNXM1102128 + MNXM739669 -> MNXM1104529 + MNXM732762 | cytosol_10 | - | HLX51_00250 | -
MNXR151860_c10 | MNXM1104529 + MNXM732762 -> MNXM1102128 + MNXM739669 | cytosol_10 | - | HLX51_11140 and HLX51_09070 and HLX51_14815 | -
MNXR136303_c10_r | 24 MNXM1102128 + MNXM8989 -> 24 MNXM1104529 + MNXM5882 | cytosol_10 | - | HLX51_00250 | -
MNXR189886_c10 | H2O + MNXM1104529 -> MNXM1102128 + MNXM1105881 | cytosol_10 | - | HLX51_13975 | -
MNXR136310_c10_r | 24 MNXM1102128 + MNXM8312 -> 24 MNXM1104529 + MNXM5623 | cytosol_10 | - | (HLX51_07375 and HLX51_14305) or HLX51_14305 | -
MNXR136303_c10 | 24 MNXM1104529 + MNXM5882 -> 24 MNXM1102128 + MNXM8989 | cytosol_10 | - | HLX51_13405 and HLX51_04885 | -
MNXR136309_c10_r | 24 MNXM1102128 + MNXM8772 -> 24 MNXM1104529 + MNXM5794 | cytosol_10 | - | - | -
MNXR136310_c10 | 24 MNXM1104529 + MNXM5623 -> 24 MNXM1102128 + MNXM8312 | cytosol_10 | - | HLX51_03420 or HLX51_08730 | -
MNXR146661_c10_r | MNXM1102128 + MNXM728115 -> MNXM1104529 + MNXM732171 | cytosol_10 | - | HLX51_00250 | -
MNXR151539_c10 | MNXM1104529 -> MNXM1101258 | cytosol_10 | - | (HLX51_01105 and HLX51_03200 and HLX51_11945 and HLX51_13790 and HLX51_14870 and HLX51_14530 and HLX51_03985) or (HLX51_01105 and HLX51_03200 and HLX51_11945 and HLX51_13790 and HLX51_14870 and HLX51_14530 and HLX51_03985) | -
MNXR152100_c10 | H2O + 2 MNXM8 + MNXM1101258 -> 3 MNXM1 + 2 MNXM10 + MNXM1105744 | cytosol_10 | - | HLX51_11590 | -
MNXR101040_c10_r | MNXM1 + MNXM23 + MNXM10 -> MNXM8 + MNXM731835 | cytosol_10 | - | HLX51_10535 | -
MNXR101273_c10 | MNXM232 + MNXM731835 -> MNXM23 + MNXM191 | cytosol_10 | - | HLX51_12045 or HLX51_10055 | -
MNXR105217_c10 | MNXM23 + MNXM199 -> MNXM732866 + MNXM1105732 | cytosol_10 | - | HLX51_04160 | -
MNXR95698_c10 | MNXM20 + MNXM1105732 -> MNXM741173 + MNXM23 | cytosol_10 | - | HLX51_11075 and HLX51_03895 and HLX51_08920 | -
MNXR188730_c10 | MNXM23 + MNXM1103718 -> MNXM1 + MNXM73 + MNXM1102191 | cytosol_10 | - | HLX51_08565 | -
MNXR190870_c10_r | MNXM40333 + MNXM1102191 -> MNXM1 + MNXM3 + MNXM1103302 | cytosol_10 | - | HLX51_07850 or HLX51_06660 | -
MNXR136258_c10_r | MNXM1103302 + MNXM11396 -> MNXM66 + MNXM8381 | cytosol_10 | - | HLX51_11305 | -
MNXR136258_c10 | MNXM66 + MNXM8381 -> MNXM1103302 + MNXM11396 | cytosol_10 | - | HLX51_07850 or HLX51_06660 | -
MNXR136259_c10_r | MNXM1103302 + MNXM11360 -> MNXM66 + MNXM8378 | cytosol_10 | - | HLX51_07780 | -
MNXR136259_c10 | MNXM66 + MNXM8378 -> MNXM1103302 + MNXM11360 | cytosol_10 | - | HLX51_11075 and HLX51_03895 and HLX51_08920 | -
MNXR145989_c10_r | MNXM1103302 + MNXM734046 -> MNXM66 + MNXM734067 | cytosol_10 | - | HLX51_00050 or HLX51_03610 | -
MNXR145989_c10 | MNXM66 + MNXM734067 -> MNXM1103302 + MNXM734046 | cytosol_10 | - | (HLX51_09350 and HLX51_14725 and HLX51_14720 and HLX51_09355 and HLX51_14715) or (HLX51_09345 and HLX51_14710) | -
MNXR135940_c10_r | MNXM1103302 + MNXM5269 -> MNXM66 + MNXM736321 | cytosol_10 | - | HLX51_03810 | -
MNXR135940_c10 | MNXM66 + MNXM736321 -> MNXM1103302 + MNXM5269 | cytosol_10 | - | HLX51_00250 | -
MNXR136260_c10_r | MNXM1103302 + MNXM11394 -> MNXM66 + MNXM8380 | cytosol_10 | - | (HLX51_03385 and HLX51_01135 and HLX51_08370 and HLX51_08995 and HLX51_03995 and HLX51_10030 and HLX51_05920 and HLX51_02470 and HLX51_11335 and HLX51_05910) or HLX51_01095 | -
MNXR136260_c10 | MNXM66 + MNXM8380 -> MNXM1103302 + MNXM11394 | cytosol_10 | - | HLX51_13210 and HLX51_07650 and HLX51_02785 and HLX51_14310 and HLX51_13265 and HLX51_03970 and HLX51_05775 and HLX51_08970 | -
MNXR145993_c10_r | MNXM1103302 + MNXM739999 -> MNXM66 + MNXM736454 | cytosol_10 | - | HLX51_00265 and HLX51_05820 | -
MNXR135825_c10 | MNXM66 + MNXM726235 -> MNXM740696 + MNXM1103432 | cytosol_10 | - | HLX51_02325 and HLX51_02320 | -
MNXR101141_c10 | H2O + MNXM1103432 -> MNXM1 + MNXM66 + MNXM402 | cytosol_10 | - | HLX51_13985 | -
MNXR153326_c10 | MNXM1 + MNXM3 + MNXM736654 -> MNXM40333 + MNXM436 | cytosol_10 | - | HLX51_00250 | -
MNXR192610_c10_r | MNXM1 + MNXM40333 + MNXM1105928 -> MNXM3 + MNXM270 | cytosol_10 | - | HLX51_08955 | -
MNXR104379_c10_r | MNXM3 + MNXM602 -> MNXM1 + MNXM40333 + MNXM1265 | cytosol_10 | - | HLX51_10625 | -
MNXR103226_c10 | MNXM1265 + MNXM73 -> MNXM9 + MNXM1365 | cytosol_10 | - | HLX51_05535 | -
MNXR96709_c10 | MNXM1365 -> MNXM9 + MNXM337 | cytosol_10 | - | HLX51_11150 or HLX51_12620 | -
MNXR95843_c10 | MNXM337 + MNXM37 -> MNXM1 + MNXM741173 + MNXM23 + MNXM188 | cytosol_10 | - | HLX51_02560 | -
MNXR192595_c10 | MNXM1 + MNXM1105937 + MNXM1104451 -> MNXM1105762 + MNXM13 + MNXM1104270 | cytosol_10 | - | HLX51_06555 | -
MNXR192397_c10_r | MNXM1105762 + MNXM1106007 -> MNXM1 + MNXM1105937 + MNXM1093479 | cytosol_10 | - | HLX51_05690 | -
MNXR190501_c10 | MNXM1104266 + MNXM1093479 -> MNXM727276 + MNXM1104685 | cytosol_10 | - | HLX51_12570 | -
MNXR190501_c10_r | MNXM727276 + MNXM1104685 -> MNXM1104266 + MNXM1093479 | cytosol_10 | - | HLX51_05660 | -
MNXR190531_c10 | MNXM741173 + MNXM1104266 -> MNXM1 + MNXM727276 + MNXM730 | cytosol_10 | - | HLX51_00105 | -
MNXR188515_c10 | MNXM1 + MNXM1104453 + MNXM555 -> MNXM11 + MNXM13 + MNXM1108016 | cytosol_10 | - | HLX51_03120 | -
MNXR188513_c10 | MNXM3 + MNXM1108016 -> MNXM11 + MNXM1103300 | cytosol_10 | - | HLX51_07600 and HLX51_07605 | -
MNXR188487_c10 | MNXM3 + MNXM729302 + MNXM1103300 -> 2 MNXM1 + MNXM8 + MNXM11 + MNXM728294 | cytosol_10 | - | HLX51_03465 and HLX51_13885 | -
MNXR153299_c10 | MNXM1 + H2O + MNXM1105937 + MNXM1105731 -> MNXM23 + MNXM1105762 + MNXM729302 | cytosol_10 | - | HLX51_01765 | -
MNXR192608_c10_r | MNXM1105762 + MNXM1105060 -> MNXM1105937 + MNXM114 | cytosol_10 | - | HLX51_01045 | -
MNXR192391_c10 | MNXM1 + MNXM1104283 + MNXM1105937 -> MNXM1105762 + MNXM1104173 | cytosol_10 | - | HLX51_02550 | -
MNXR192391_c10_r | MNXM1105762 + MNXM1104173 -> MNXM1 + MNXM1104283 + MNXM1105937 | cytosol_10 | - | (HLX51_13125 and HLX51_10805) or (HLX51_01090 and HLX51_12170) or HLX51_10900 | -
MNXR190984_c10 | H2O + MNXM1104283 -> MNXM1 + MNXM727276 + MNXM314 | cytosol_10 | - | HLX51_02370 | -
MNXR145557_c10 | MNXM1 + MNXM740696 + MNXM1106093 -> MNXM727276 + MNXM731940 | cytosol_10 | - | (HLX51_13125 and HLX51_10805) or (HLX51_01090 and HLX51_12170) or HLX51_10900 | -
MNXR134818_c10 | MNXM3 + MNXM727276 + MNXM3273 -> MNXM11 + MNXM728294 + MNXM5746 | cytosol_10 | - | HLX51_03570 | -
MNXR188533_c10 | H2O + MNXM728294 -> MNXM9 + MNXM1105760 | cytosol_10 | - | HLX51_10110 | -
MNXR190611_c10_r | MNXM123 + MNXM1105760 -> H2O + MNXM1102167 | cytosol_10 | - | HLX51_13210 and HLX51_07650 and HLX51_02785 and HLX51_14310 and HLX51_13265 and HLX51_03970 and HLX51_05775 and HLX51_08970 | -
MNXR146176_c10 | MNXM9 + MNXM647 -> MNXM1108138 + MNXM733114 | cytosol_10 | - | HLX51_11075 and HLX51_03895 and HLX51_08920 | -
MNXR146176_c10_r | MNXM1108138 + MNXM733114 -> MNXM9 + MNXM647 | cytosol_10 | - | HLX51_12570 | -
MNXR188726_c10 | MNXM9 + MNXM1103769 -> MNXM1103205 + MNXM174 | cytosol_10 | - | HLX51_07600 and HLX51_07605 | -
MNXR188726_c10_r | MNXM1103205 + MNXM174 -> MNXM9 + MNXM1103769 | cytosol_10 | - | HLX51_00115 | -
MNXR146182_c10 | MNXM9 + MNXM935 -> MNXM732487 + MNXM1108138 | cytosol_10 | - | HLX51_04205 or HLX51_03810 | -